One subsystem of 119857.297 (emmamglass/Bacterial_Pathogens_GENRE_Database), a genome-scale metabolic model of Francisella tularensis subsp. holarctica: 11 reactions and 13 genes.
The model file names no subsystems; reactions are grouped by the subsystem or pathway that their identifiers have in BiGG, VMH, KEGG or MetaCyc, so a group may be only a fragment of its pathway.
The model names genes by KEGG entries, such as ftl:FTL_0588. These are probably homologs, not this organism's own genes.

reaction | equation | compartment | EC | gene rule | PMID
Isocitrate Dehydrogenase (Nadp+) | NADP + Isocitrate → NADPH + CO2 + 2-Oxoglutarate | cytosol | 1.1.1.42 | ftl:FTL_0588 | -
S-adenosylmethioninamine:cadaverine 3-aminopropyltransferase | Cadaverine + S-Adenosylmethioninamine ⇌ Aminopropylcadaverine + H+ + 5-Methylthioadenosine | cytosol | 2.5.1.16 | fth:FTH_0498 | -
(5-Glutamyl)-peptide:amino-acid 5-glutamyltransferase | R-S-Glutathione + H2O ⇌ R-S-Cysteinylglycine + L-Glutamate | cytosol | 2.3.2.2 | fth:FTH_0767 | -
Gamma-Glutamylcysteine Synthetase | ATP + L-Glutamate + L-Cysteine → gamma-Glutamylcysteine + ADP + Phosphate + H+ | cytosol | 6.3.2.2 | mul:MUL_4094 or ftl:FTL_1304 or fre:Franean1_2292 | -
Glutathione Synthase | ATP + Glycine + gamma-Glutamylcysteine → ADP + Phosphate + GSH + H+ | cytosol | 6.3.2.3 | ftu:FTT_0926 | -
Glutathione Reductase (Nadph) | NADPH + Oxidized glutathione + H+ ⇌ NADP + 2 GSH | cytosol | 1.6.4.2, 1.8.1.7 | ftw:FTW_0853 | -
GLUTATHIONE PEROXIDASE 6 | H2O2 + 2 GSH → 2 H2O + Oxidized glutathione | cytosol | 1.11.1.9 | ftl:FTL_1383 | -
Glutathione:L-Amino-Acid 5-Glutamyltransferase | GSH + L-Amino acid ⇌ (5-L-Glutamyl)-L-amino acid + Cys-Gly | cytosol | 2.3.2.2 | fth:FTH_0767 | -
L-cysteinylglycine dipeptidase | Cys-Gly + H2O ⇌ L-Cysteine + Glycine | cytosol | 3.4.11.1, 3.4.11.2, 3.4.11.23 | fha:CDV26_11670 or ftl:FTL_1108 or fth:FTH_1433 or fth:FTH_1873 | -
Cytosol Aminopeptidase | R-S-Cysteinylglycine + H2O ⇌ R-S-Alanine + Glycine | cytosol | 3.4.11.1, 3.4.11.2, 3.4.11.23 | fha:CDV26_11670 or ftl:FTL_1108 or fth:FTH_1433 or fth:FTH_1873 | -
Glutathione Gamma-Glutamylaminopeptidase | H2O + GSH ⇌ L-Glutamate + Cys-Gly | cytosol | 2.3.2.2, 3.4.19.13 | fth:FTH_0767 | -

Genes: ftw:FTW_0853, fha:CDV26_11670, ftl:FTL_1108, fth:FTH_1433, fth:FTH_1873, ftl:FTL_0588, mul:MUL_4094, ftl:FTL_1304, fre:Franean1_2292, ftu:FTT_0926, fth:FTH_0498, ftl:FTL_1383, fth:FTH_0767

Subsystem: Glutathione metabolism